One subsystem of 2702.527 (emmamglass/bacterialvaginosis_interactions), a genome-scale metabolic model of Gardnerella vaginalis: 14 reactions and 9 genes.
The model file names no subsystems; reactions are grouped by the subsystem or pathway that their identifiers have in BiGG, VMH, KEGG or MetaCyc, so a group may be only a fragment of its pathway.
The model names genes by KEGG entries, such as lpil:LIP_0154. These are probably homologs, not this organism's own genes.

- 5-Formyltetrahydrofolate + ATP => ADP + Phosphate + 5-10-Methenyltetrahydrofolate in the cytosol. 5-Formyltetrahydrofolate Cyclo-Ligase (EC 6.3.3.2), encoded by lpil:LIP_0154.
- H+ + 10-Formyltetrahydrofolate <=> 5-10-Methenyltetrahydrofolate + H2O in the cytosol. Methenyltetrahydrofolate Cyclohydrolase (EC 3.5.4.9), encoded by gvg:HMPREF0421_20985.
- NADPH + 5-10-Methenyltetrahydrofolate <=> 5-10-Methylenetetrahydrofolate + NADP in the cytosol. Methylenetetrahydrofolate Dehydrogenase (Nadp+) (EC 1.5.1.5), encoded by gvg:HMPREF0421_20985.
- NADH + H+ + 5-10-Methylenetetrahydrofolate <=> NAD + 5-Methyltetrahydrofolate in the cytosol. 5-Methyltetrahydrofolate:Nad+ Oxidoreductase (EC 1.5.1.20), encoded by gvh:HMPREF9231_0818.
- NADPH + H+ + 5-10-Methylenetetrahydrofolate <=> NADP + 5-Methyltetrahydrofolate in the cytosol. 5,10-methylenetetrahydrofolate reductase (FADH)-(NADP) (EC 1.5.1.20), encoded by gvh:HMPREF9231_0818.
- N-Formyl-GAR + 2 H+ + Tetrahydrofolate <=> GAR + H2O + 5-10-Methenyltetrahydrofolate in the cytosol. N2-Formyl-N1-(5-phospho-D-ribosyl)glycinamide formyltransferase (EC 2.1.2.2), encoded by gvg:HMPREF0421_20872.
- Folate + 2 NADPH + 2 H+ <=> 2 NADP + Tetrahydrofolate in the cytosol. 5,6,7,8-Tetrahydrofolate:Nadp+ Oxidoreductase (EC 1.5.1.3), encoded by gvg:HMPREF0421_20548.
- NADP + Tetrahydrofolate <=> NADPH + H+ + Dihydrofolate in the cytosol. 5,6,7,8-tetrahydrofolate:NADP+ oxidoreductase (EC 1.5.1.3), encoded by gvg:HMPREF0421_20548.
- Dihydrofolate + NAD <=> NADH + H+ + Folate in the cytosol. Dihydrofolate:NAD+ oxidoreductase (EC 1.5.1.3), encoded by gvg:HMPREF0421_20548.
- 2 NAD + Tetrahydrofolate <=> 2 NADH + 2 H+ + Folate in the cytosol. 5,6,7,8-Tetrahydrofolate:NAD+ oxidoreductase (EC 1.5.1.3), encoded by gvg:HMPREF0421_20548.
- NADP + Dihydrofolate <=> NADPH + H+ + Folate in the cytosol. Dihydrofolate:NADP+ oxidoreductase (EC 1.5.1.3), encoded by gvg:HMPREF0421_20548.
- NADH + H+ + Dihydrofolate <=> NAD + Tetrahydrofolate in the cytosol. 5,6,7,8-Tetrahydrofolate:NAD+ oxidoreductase (EC 1.5.1.3), encoded by gvg:HMPREF0421_20548.
- L-Methionyl-tRNA + 10-Formyltetrahydrofolate <=> N-Formylmethionyl-tRNA + H+ + Tetrahydrofolate in the cytosol. 10-Formyltetrahydrofolate:L-methionyl-tRNA N-formyltransferase (EC 2.1.2.9), encoded by gvh:HMPREF9231_0777 or thep:DYI95_004580 or tmr:Tmar_0918.
- ATP + Formate + Tetrahydrofolate <=> ADP + Phosphate + 10-Formyltetrahydrofolate in the cytosol. Formate--Tetrahydrofolate Ligase (EC 6.3.4.3), encoded by gvg:HMPREF0421_20275.

Subsystem: One carbon pool by folate